One subsystem of AGORA2 Enterococcus faecalis T1, a genome-scale metabolic model of Enterococcus faecalis T1, version 2.01: 24 reactions and 46 genes.

1. aldehyde dehydrogenase (aminoacetaldehyde, nad[c]), EC 1.2.1.3
   Aminoacetaldehyde + H2O + NAD+ <=> Glycine + 2 H+ + NADH  (cytosol)
   Genes: WP_002356250.1 or WP_002357511.1

2. acetate kinase, EC 2.7.2.1
   Acetate + ATP <=> Acetyl phosphate + ADP  (cytosol)
   Genes: WP_002357064.1 or EFAG_RS14905

3. phosphotransacetylase, EC 2.3.1.8
   Acetyl-CoA + phosphate <=> Acetyl phosphate + CoA  (cytosol)
   Genes: EFAG_RS10015 or WP_002355836.1

4. (R)-Acetoin racemase
   (R)-Acetoin <=> (S)-Acetoin  (cytosol)
   Genes: WP_002354925.1 or EFAG_RS06395 or EFAG_RS17215

5. alcohol dehydrogenase (glycerol), EC 1.1.1.1
   D-Glyceraldehyde + H+ + NADH <=> Glycerol + NAD+  (cytosol)
   Genes: EFAG_RS09770 or WP_002354901.1 or EFAG_RS16645 or WP_002357501.1 or EFAG_RS15465

6. alcohol dehydrogenase (butanol), EC 1.1.1.-
   butanol + NAD+ <=> Butanal + H+ + NADH  (cytosol)
   Genes: EFAG_RS11490 and unknown gene

7. Dihydroxyacetone phosphotransferase, EC 2.7.1.121
   glycerone + Phosphoenolpyruvate => Dihydroxyacetone phosphate + Pyruvate  (cytosol)
   Genes: EFAG_RS17665 or EFAG_RS17665 or EFAG_RS17655 or EFAG_RS17660

8. Methylglyoxal Synthase, EC 4.2.3.3
   Dihydroxyacetone phosphate => methylglyoxal + phosphate  (cytosol)
   Genes: EFAG_RS09965 or WP_002355823.1

9. Lactoylglutathione Lyase, EC 4.4.1.5
   Reduced glutathione + methylglyoxal => (R)-S-lactoylglutathionate(1-)  (cytosol)
   Genes: EFAG_RS18735 or WP_002358003.1

10. Hydroxyacylglutathione Hydrolase, EC 3.1.2.6
   H2O + (R)-S-lactoylglutathionate(1-) => Reduced glutathione + H+ + D-lactate  (cytosol)
   Genes: EFAG_RS13545

11. 2-Hydroxyethylenedicarboxylate carboxy-lyase (pyruvate-forming)
   CO2 + Pyruvate <=> enol-Oxaloacetate + H+  (cytosol)
   Genes: WP_002355939.1

12. 2-aceto-2-hydroxybutanoate synthase, EC 2.2.1.6
   2-Oxobutanoate + H+ + Pyruvate => (S)-2-Aceto-2-hydroxybutanoate + CO2  (cytosol)
   Genes: WP_002357923.1

13. 4-hydroxy-2-oxohexanoate pyruvate-lyase (propanal-forming)
   Propanal + Pyruvate <=> 4-Hydroxy-2-oxohexanoate  (cytosol)
   Genes: WP_002355083.1 or WP_002355717.1

14. pyruvate formate lyase, EC 2.3.1.54
   CoA + Pyruvate => Acetyl-CoA + Formate  (cytosol)
   Genes: EFAG_RS16745 or EFAG_RS16750

15. acetaldehyde dehydrogenase (acetylating), EC 1.2.1.10
   Acetaldehyde + CoA + NAD+ <=> Acetyl-CoA + H+ + NADH  (cytosol)
   Genes: EFAG_RS16690 or EFAG_RS09770

16. Acetyl-CoA:carbon-dioxide ligase (ADP-forming), EC 6.4.1.2
   Acetyl-CoA + Carboxybiotin-carboxyl-carrier protein => Holocarboxylase (biotin covalent bound to Lys residue of apoC) + Malonyl-CoA  (cytosol)
   Genes: EFAG_RS11925 and EFAG_RS11930

17. Pyruvate-flavodoxin oxidoreductase (EC 1.2.7.-), EC 1.2.7.1
   Acetyl-CoA + CO2 + Reduced ferredoxin <=> CoA + Oxidized ferredoxin + H+ + Pyruvate  (cytosol)
   Genes: EFAG_RS14335

18. Lactaldehyde Dehydrogenase, EC 1.2.1.22
   H2O + (S)-lactaldehyde + NAD+ => 2 H+ + L-lactate + NADH  (cytosol)
   Genes: EFAG_RS11770

19. S lactate acetaldehyde lyase formate forming
   L-lactate => Acetaldehyde + Formate  (cytosol)
   Genes: EFAG_RS11390

20. L-Lactate dehydrogenase, irreversible
   2 Ferricytochrome c + L-lactate => 2 Ferrocytochrome C + 2 H+ + Pyruvate  (cytosol)
   Genes: EFAG_RS08540 or EFAG_RS11775 or WP_002356251.1 or WP_002355458.1

21. L-Lactate dehydrogenase (ubiquinone), EC 1.1.2.3
   L-lactate + Ubiquinone-8 => Pyruvate + Ubiquinol-8  (cytosol)
   Genes: WP_002355458.1 or EFAG_RS08540 or EFAG_RS11775 or WP_002356251.1

22. L-Lactate dehydrogenase (menaquinone), EC 1.1.2.3
   L-lactate + Menaquinone 8 => Menaquinol 8 + Pyruvate  (cytosol)
   Genes: WP_002356251.1 or EFAG_RS11775 or EFAG_RS08540 or WP_002355458.1

23. Malic Enzyme (NADP), EC 1.1.1.40
   L-malate + NADP+ => CO2 + NADPH + Pyruvate  (cytosol)
   Genes: EFAG_RS18430

24. Pyrophosphate:acetate phosphotransferase
   Acetate + Diphosphate => Acetyl phosphate + phosphate  (cytosol)
   Genes: EFAG_RS13080 or EFAG_RS11255 or EFAG_RS09005 or WP_002356592.1 or WP_002355590.1 or EFAG_RS07790

Genes: WP_002355939.1, WP_002356250.1, WP_002357511.1, EFAG_RS16690, EFAG_RS09770, EFAG_RS11925, EFAG_RS11930, WP_002357923.1, WP_002357064.1, EFAG_RS14905, WP_002354925.1, EFAG_RS06395, EFAG_RS17215, WP_002354901.1, EFAG_RS16645, WP_002357501.1, EFAG_RS15465, EFAG_RS11490, EFAG_RS17665, EFAG_RS17655, EFAG_RS17660, EFAG_RS13545, WP_002355083.1, WP_002355717.1, EFAG_RS11390, EFAG_RS11770, EFAG_RS18735, WP_002358003.1, EFAG_RS08540, EFAG_RS11775, WP_002356251.1, WP_002355458.1, EFAG_RS18430, EFAG_RS09965, WP_002355823.1, EFAG_RS16745, EFAG_RS16750, EFAG_RS14335, EFAG_RS13080, EFAG_RS11255, EFAG_RS09005, WP_002356592.1, WP_002355590.1, EFAG_RS07790, EFAG_RS10015, WP_002355836.1

Subsystem: Pyruvate metabolism